A KEGG organism pathway
Organism: Bordetella bronchiseptica RB50 (Prokaryotes > Bacteria > Betaproteobacteria > Bordetella)
Derived from the reference map by orthology, which does not show that the pathway is active here.

## Reactions
- UDP-glucose <=> UDP-glucuronate. UDP-glucose + H2O + 2 NAD+ <=> UDP-glucuronate + 2 NADH + 2 H+ (R00286, EC 1.1.1.22). Catalysed by UDPglucose 6-dehydrogenase: rkpK (BB4815).
- D-Glucose 1-phosphate => UDP-glucose. UTP + D-Glucose 1-phosphate <=> Diphosphate + UDP-glucose (R00289, EC 2.7.7.9). Catalysed by UTP--glucose-1-phosphate uridylyltransferase: BB3991.
- 2,5-Dioxopentanoate => 2-Oxoglutarate. 2,5-Dioxopentanoate + NADP+ + H2O <=> 2-Oxoglutarate + NADPH + H+ (R00264, EC 1.2.1.26). Catalysed by 2,5-dioxopentanoate dehydrogenase: BB1481.
- 2,5-Dioxopentanoate => 2-Oxoglutarate. 2,5-Dioxopentanoate + NAD+ + H2O <=> 2-Oxoglutarate + NADH + H+ (R11768, EC 1.2.1.-). Catalysed by alpha-ketoglutaric semialdehyde dehydrogenase: BB0641, BB1216, gabD (BB3133), BB4643.
- D-Ribulose 5-phosphate <=> D-Xylulose 5-phosphate (R01529, EC 5.1.3.1). Catalysed by ribulose-phosphate 3-epimerase: rpe (BB4624).
- D-Ribulose 1-phosphate <=> Glycerone phosphate + Glycolaldehyde (R12696, EC 4.1.2.17). Catalysed by L-fuculose-phosphate aldolase: BB3078.

Name of this pathway: Pentose and glucuronate interconversions - Bordetella bronchiseptica RB50
KEGG pathway bbr00040
Class: Metabolism > Carbohydrate metabolism
